# 2-Oxocarboxylic acid metabolism - Leptolyngbya sp. IPPAS B-1204
KEGG pathway lepi01210
Organism: Leptolyngbya sp. IPPAS B-1204 (Prokaryotes > Bacteria > Cyanobacteriota > Leptolyngbya)
Derived from the reference map by orthology, which does not show that the pathway is active here.
Only part of this genome's gene assignments is listed here.
Class: Pathway map

Valine/isoleucine biosynthesis, pyruvate => valine / 2-oxobutanoate => isoleucine (module M00019, complete in this genome)
1) Pyruvate => (S)-2-Acetolactate. (S)-2-Acetolactate + CO2 <=> 2 Pyruvate (R00226, EC 2.2.1.6). Catalysed by acetolactate synthase I/II/III large subunit: ilvB (EDM05_68085); acetolactate synthase I/III small subunit: ilvN (EDM05_041890).
2) (S)-2-Acetolactate <=> 3-Hydroxy-3-methyl-2-oxobutanoic acid (R05071, EC 1.1.1.86). Catalysed by ketol-acid reductoisomerase: ilvC (EDM05_014600).
3) 3-Hydroxy-3-methyl-2-oxobutanoic acid => (R)-2,3-Dihydroxy-3-methylbutanoate. (R)-2,3-Dihydroxy-3-methylbutanoate + NADP+ <=> 3-Hydroxy-3-methyl-2-oxobutanoic acid + NADPH + H+ (R04440, EC 1.1.1.86). Catalysed by ketol-acid reductoisomerase: ilvC.
* Alternative to steps 2-3: (S)-2-Acetolactate => (R)-2,3-Dihydroxy-3-methylbutanoate. (R)-2,3-Dihydroxy-3-methylbutanoate + NADP+ <=> (S)-2-Acetolactate + NADPH + H+ (R04439, EC 1.1.1.86). Catalysed by ketol-acid reductoisomerase: ilvC.
4) (R)-2,3-Dihydroxy-3-methylbutanoate => 3-Methyl-2-oxobutanoic acid. (R)-2,3-Dihydroxy-3-methylbutanoate <=> 3-Methyl-2-oxobutanoic acid + H2O (R04441, EC 4.2.1.9). Catalysed by dihydroxy-acid dehydratase: ilvD (EDM05_007965).
5) 3-Methyl-2-oxobutanoic acid <=> L-Valine. Reaction R01214.
6) New starting compound: 2-Oxobutanoate => (S)-2-Aceto-2-hydroxybutanoate. Pyruvate + 2-Oxobutanoate <=> (S)-2-Aceto-2-hydroxybutanoate + CO2 (R08648, EC 2.2.1.6). Catalysed by acetolactate synthase I/II/III large subunit: ilvB; acetolactate synthase I/III small subunit: ilvN.
7) (S)-2-Aceto-2-hydroxybutanoate <=> (R)-3-Hydroxy-3-methyl-2-oxopentanoate (R05069, EC 1.1.1.86). Catalysed by ketol-acid reductoisomerase: ilvC.
8) (R)-3-Hydroxy-3-methyl-2-oxopentanoate => (R)-2,3-Dihydroxy-3-methylpentanoate. (R)-2,3-Dihydroxy-3-methylpentanoate + NADP+ <=> (R)-3-Hydroxy-3-methyl-2-oxopentanoate + NADPH + H+ (R05068, EC 1.1.1.86). Catalysed by ketol-acid reductoisomerase: ilvC.
9) (R)-2,3-Dihydroxy-3-methylpentanoate => (S)-3-Methyl-2-oxopentanoic acid. (R)-2,3-Dihydroxy-3-methylpentanoate <=> (S)-3-Methyl-2-oxopentanoic acid + H2O (R05070, EC 4.2.1.9). Catalysed by dihydroxy-acid dehydratase: ilvD.
10) (S)-3-Methyl-2-oxopentanoic acid <=> L-Isoleucine. Reaction R02199.

Citrate cycle, first carbon oxidation, oxaloacetate => 2-oxoglutarate (module M00010, complete in this genome)
1) Oxaloacetate + Acetyl-CoA => Citrate. Citrate + CoA <=> Acetyl-CoA + H2O + Oxaloacetate (R00351, EC 2.3.3.5). Catalysed by 2-methylcitrate synthase: EDM05_014555.
2) Citrate => Isocitrate. Citrate <=> cis-Aconitate + H2O (R01325, EC 4.2.1.3). Catalysed by aconitate hydratase 2 / 2-methylisocitrate dehydratase: acnB (EDM05_65670). Then: Isocitrate <=> cis-Aconitate + H2O (R01900, EC 4.2.1.3). Catalysed by aconitate hydratase 2 / 2-methylisocitrate dehydratase: acnB. Alternatively: Citrate <=> Isocitrate (R01324, EC 4.2.1.3). Catalysed by aconitate hydratase 2 / 2-methylisocitrate dehydratase: acnB.
3) Isocitrate => 2-Oxoglutarate. Reaction R01899 then R00268 or R00267 or R00709.

Further reactions
* N-Acetyl-L-glutamate => N-Acetyl-L-glutamate 5-phosphate. ATP + N-Acetyl-L-glutamate <=> ADP + N-Acetyl-L-glutamate 5-phosphate (R02649, EC 2.7.2.8). Catalysed by acetylglutamate kinase: argB (EDM05_054760).
* N-Acetyl-L-glutamate 5-phosphate => N-Acetyl-L-glutamate 5-semialdehyde. N-Acetyl-L-glutamate 5-semialdehyde + Orthophosphate + NADP+ <=> N-Acetyl-L-glutamate 5-phosphate + NADPH + H+ (R03443, EC 1.2.1.38). Catalysed by N-acetyl-gamma-glutamyl-phosphate reductase: argC (EDM05_57985).
* (R)-2-Methylmalate => 2-Methylmaleate. (R)-2-Methylmalate <=> 2-Methylmaleate + H2O (R03896, EC 4.2.1.35). Catalysed by 3-isopropylmalate/(R)-2-methylmalate dehydratase large subunit: leuC (EDM05_027920).
* 2-Methylmaleate => D-erythro-3-Methylmalate. 2-Methylmaleate + H2O <=> D-erythro-3-Methylmalate (R03898, EC 4.2.1.35). Catalysed by 3-isopropylmalate/(R)-2-methylmalate dehydratase large subunit: leuC.
* D-erythro-3-Methylmalate => 2-Oxobutanoate. 2-Oxobutanoate + CO2 + NADH + H+ <=> D-erythro-3-Methylmalate + NAD+ (R00994, EC 1.1.1.85). Catalysed by 3-isopropylmalate dehydrogenase: leuB (EDM05_041515).
* alpha-Isopropylmalate => 2-Isopropylmaleate. alpha-Isopropylmalate <=> 2-Isopropylmaleate + H2O (R03968, EC 4.2.1.33). Catalysed by 3-isopropylmalate/(R)-2-methylmalate dehydratase large subunit: leuC.
* 2-Isopropylmaleate => (2R,3S)-3-Isopropylmalate. (2R,3S)-3-Isopropylmalate <=> 2-Isopropylmaleate + H2O (R04001, EC 4.2.1.33). Catalysed by 3-isopropylmalate/(R)-2-methylmalate dehydratase large subunit: leuC.
* (2R,3S)-3-Isopropylmalate => (2S)-2-Isopropyl-3-oxosuccinate. (2R,3S)-3-Isopropylmalate + NAD+ <=> (2S)-2-Isopropyl-3-oxosuccinate + NADH + H+ (R04426, EC 1.1.1.85). Catalysed by 3-isopropylmalate dehydrogenase: leuB.
* L-Aspartate => 4-Phospho-L-aspartate. ATP + L-Aspartate <=> ADP + 4-Phospho-L-aspartate (R00480, EC 2.7.2.4). Catalysed by aspartate kinase: EDM05_58840.
* 2-Oxoglutarate => Succinyl-CoA. 2-Oxoglutarate + CoA + NAD+ <=> Succinyl-CoA + CO2 + NADH + H+ (R08549, EC 1.2.1.105). Catalysed by dihydrolipoyl dehydrogenase: lpdA (EDM05_58075).
* 2-Oxoadipate => Glutaryl-CoA. 2-Oxoadipate + CoA + NAD+ <=> Glutaryl-CoA + CO2 + NADH + H+ (R01933, EC 1.2.1.-). Catalysed by dihydrolipoyl dehydrogenase: lpdA.
* Pyruvate => Acetyl-CoA. Pyruvate + CoA + NAD+ <=> Acetyl-CoA + CO2 + NADH + H+ (R00209, EC 1.2.1.104). Catalysed by pyruvate dehydrogenase E1 component subunit beta: EDM05_055160; dihydrolipoyl dehydrogenase: lpdA.
* 3-Methyl-2-oxobutanoic acid => 2-Methylpropanoyl-CoA. 3-Methyl-2-oxobutanoic acid + CoA + NAD+ <=> 2-Methylpropanoyl-CoA + CO2 + NADH + H+ (R01210, EC 1.2.1.25). Catalysed by dihydrolipoyl dehydrogenase: lpdA.
* (S)-3-Methyl-2-oxopentanoic acid => (S)-2-Methylbutanoyl-CoA. (S)-3-Methyl-2-oxopentanoic acid + CoA + NAD+ <=> (S)-2-Methylbutanoyl-CoA + CO2 + NADH + H+ (R03171, EC 1.2.1.25). Catalysed by dihydrolipoyl dehydrogenase: lpdA.
* alpha-Isopropylmalate => (2R,3S)-3-Isopropylmalate. (2R,3S)-3-Isopropylmalate <=> alpha-Isopropylmalate (R10170, EC 4.2.1.33). Catalysed by 3-isopropylmalate/(R)-2-methylmalate dehydratase large subunit: leuC.
* (2R,3S)-3-Isopropylmalate => 4-Methyl-2-oxopentanoate. (2R,3S)-3-Isopropylmalate + NAD+ <=> 4-Methyl-2-oxopentanoate + CO2 + NADH + H+ (R10052, EC 1.1.1.85). Catalysed by 3-isopropylmalate dehydrogenase: leuB.
* 4-Methyl-2-oxopentanoate => 3-Methylbutanoyl-CoA. 4-Methyl-2-oxopentanoate + CoA + NAD+ <=> 3-Methylbutanoyl-CoA + CO2 + NADH + H+ (R01651, EC 1.2.1.25). Catalysed by dihydrolipoyl dehydrogenase: lpdA.
* 2-(2'-Methylthio)ethylmalic acid <=> 3-(2'-Methylthio)ethylmalic acid (R08620, EC 4.2.1.170). Catalysed by 3-isopropylmalate/(R)-2-methylmalate dehydratase large subunit: leuC.
* 2-(3'-Methylthio)propylmalic acid <=> 3-(3'-Methylthio)propylmalic acid (R08624, EC 4.2.1.170). Catalysed by 3-isopropylmalate/(R)-2-methylmalate dehydratase large subunit: leuC.
* 2-(4'-Methylthio)butylmalic acid <=> 3-(4'-Methylthio)butylmalic acid (R08628, EC 4.2.1.170). Catalysed by 3-isopropylmalate/(R)-2-methylmalate dehydratase large subunit: leuC.
* 2-(5'-Methylthio)pentylmalic acid <=> 3-(5'-Methylthio)pentylmalic acid (R08634, EC 4.2.1.170). Catalysed by 3-isopropylmalate/(R)-2-methylmalate dehydratase large subunit: leuC.
* 2-(6'-Methylthio)hexylmalic acid <=> 3-(6'-Methylthio)hexylmalic acid (R08641, EC 4.2.1.170). Catalysed by 3-isopropylmalate/(R)-2-methylmalate dehydratase large subunit: leuC.
* 2-(7'-Methylthio)heptylmalic acid <=> 3-(7'-Methylthio)heptylmalic acid (R08645, EC 4.2.1.170). Catalysed by 3-isopropylmalate/(R)-2-methylmalate dehydratase large subunit: leuC.

Modules complete in this genome
* Valine/isoleucine biosynthesis, pyruvate => valine / 2-oxobutanoate => isoleucine (M00019)
* Ornithine biosynthesis, glutamate => ornithine (M00028)
* Citrate cycle, first carbon oxidation, oxaloacetate => 2-oxoglutarate (M00010)
